PlantCoreMetabolism v1.3.0 (ljs1002/Cannell-et-al-Marchantia-carbon-conversion-efficiency): glyoxylate cycle
Organism: an organism or community that the file does not name
12 reactions.

reaction | equation | compartment | EC | gene rule | PMID
ACONITATEDEHYDR_RXN_c: ACONITATEDEHYDR-RXN:Aconitate hydratase | Citrate <-> CIS-ACONITATE + H2O | cytoplasm | 4.2.1.3 | - | -
ACONITATEHYDR_RXN_c: ACONITATEHYDR-RXN:NIL | CIS-ACONITATE + H2O <-> THREO-DS-ISO-CITRATE | cytoplasm | 4.2.1.3 | - | -
ISOCIT_CLEAV_RXN_x: ISOCIT-CLEAV-RXN:Isocitrate lyase | THREO-DS-ISO-CITRATE -> Succinate + Glyoxalate | peroxisome | 4.1.3.1 | - | -
MALSYN_RXN_x: MALSYN-RXN:NIL | Glyoxalate + H2O + ACETYL-COA -> L-Malate + CO-A + H+ | peroxisome | 2.3.3.9 | - | -
MALATE_DEH_RXN_x: MALATE-DEH-RXN:Malate dehydrogenase | L-Malate + NAD <-> H+ + NADH + OXALACETIC_ACID | peroxisome | 1.1.1.37 | - | -
CITSYN_RXN_x: CITSYN-RXN:Citrate (si)-synthase | OXALACETIC_ACID + H2O + ACETYL-COA -> Citrate + CO-A + H+ | peroxisome | 2.3.3.1 | - | -
MALATE_DEH_RXN_c: MALATE-DEH-RXN:Malate dehydrogenase | L-Malate + NAD <-> NADH + OXALACETIC_ACID + H+ | cytoplasm | 1.1.1.37 | - | -
MALATE_DEH_RXN_p: MALATE-DEH-RXN:Malate dehydrogenase | L-Malate + NAD <-> H+ + OXALACETIC_ACID + NADH | plastid | 1.1.1.37 | - | -
MALATE_DEH_RXN_m: MALATE-DEH-RXN:Malate dehydrogenase | L-Malate + NAD <-> NADH + OXALACETIC_ACID + H+ | mitochondrion | 1.1.1.37 | - | -
CITSYN_RXN_m: CITSYN-RXN:Citrate (si)-synthase | H2O + OXALACETIC_ACID + ACETYL-COA -> CO-A + Citrate + H+ | mitochondrion | 2.3.3.1 | - | -
ACONITATEDEHYDR_RXN_m: ACONITATEDEHYDR-RXN:Aconitate hydratase | Citrate <-> H2O + CIS-ACONITATE | mitochondrion | 4.2.1.3 | - | -
ACONITATEHYDR_RXN_m: ACONITATEHYDR-RXN:NIL | H2O + CIS-ACONITATE <-> THREO-DS-ISO-CITRATE | mitochondrion | 4.2.1.3 | - | -